Protein degradation in Homo sapiens
Subsystem of blankName (saracardoso/Metabolic_Models), a genome-scale metabolic model of Homo sapiens. It holds 35 reactions and 21 genes.

1. MAR05258
   albumin + 608 ATP + 1216 H2O -> 608 ADP + 63 alanine + 27 arginine + 17 asparagine + 36 aspartate + 35 cysteine + 62 glutamate + 20 glutamine + 13 glycine + 619 H+ + 16 histidine + 9 isoleucine + 64 leucine + 60 lysine + 7 methionine + 35 phenylalanine + 608 Pi + 24 proline + 28 serine + 29 threonine + 2 tryptophan + 19 tyrosine + 43 valine  (cytosol)
   Genes: ALB Closed in the default model.

2. MAR05259
   albumin [lysosome] + 608 ATP [lysosome] + 1216 H2O [lysosome] -> 608 ADP [lysosome] + 63 alanine [lysosome] + 27 arginine [lysosome] + 17 asparagine [lysosome] + 36 aspartate [lysosome] + 35 cysteine [lysosome] + 62 glutamate [lysosome] + 20 glutamine [lysosome] + 13 glycine [lysosome] + 619 H+ [cytosol] + 16 histidine [lysosome] + 9 isoleucine [lysosome] + 64 leucine [lysosome] + 60 lysine [lysosome] + 7 methionine [lysosome] + 35 phenylalanine [lysosome] + 608 Pi [lysosome] + 24 proline [lysosome] + 28 serine [lysosome] + 29 threonine [lysosome] + 2 tryptophan [lysosome] + 19 tyrosine [lysosome] + 43 valine [lysosome]
   Genes: CTSA or CTSG or LGMN or CTSZ or CTSH or CTSC or CTSD or NAPSA or CTSL or CTSV or CTSK or CTSS or CTSB or TPP1 or CTSW or CTSF or CTSE or CTSO Closed in the default model.

3. MAR05260
   antichymotrypsin + 422 ATP + 844 H2O -> 422 ADP + 34 alanine + 16 arginine + 19 asparagine + 25 aspartate + 3 cysteine + 29 glutamate + 17 glutamine + 16 glycine + 434 H+ + 9 histidine + 20 isoleucine + 59 leucine + 26 lysine + 14 methionine + 25 phenylalanine + 422 Pi + 16 proline + 30 serine + 29 threonine + 3 tryptophan + 9 tyrosine + 24 valine  (cytosol) Closed in the default model.

4. MAR05261
   antichymotrypsin + 422 ATP + 844 H2O -> 422 ADP + 34 alanine + 16 arginine + 19 asparagine + 25 aspartate + 3 cysteine + 29 glutamate + 17 glutamine + 16 glycine + 434 H+ + 9 histidine + 20 isoleucine + 59 leucine + 26 lysine + 14 methionine + 25 phenylalanine + 422 Pi + 16 proline + 30 serine + 29 threonine + 3 tryptophan + 9 tyrosine + 24 valine  (lysosome)
   Genes: CTSA or CTSG or LGMN or CTSZ or CTSH or CTSC or CTSD or NAPSA or CTSL or CTSV or CTSK or CTSS or CTSB or TPP1 or CTSW or CTSF or CTSE or CTSO Closed in the default model.

5. MAR05262
   antitrypsin + 417 ATP + 834 H2O -> 417 ADP + 26 alanine + 7 arginine + 19 asparagine + 24 aspartate + 3 cysteine + 32 glutamate + 18 glutamine + 24 glycine + 432 H+ + 13 histidine + 20 isoleucine + 51 leucine + 34 lysine + 10 methionine + 27 phenylalanine + 417 Pi + 19 proline + 25 serine + 30 threonine + 3 tryptophan + 6 tyrosine + 27 valine  (cytosol) Closed in the default model.

6. MAR05263
   antitrypsin + 417 ATP + 834 H2O -> 417 ADP + 26 alanine + 7 arginine + 19 asparagine + 24 aspartate + 3 cysteine + 32 glutamate + 18 glutamine + 24 glycine + 432 H+ + 13 histidine + 20 isoleucine + 51 leucine + 34 lysine + 10 methionine + 27 phenylalanine + 417 Pi + 19 proline + 25 serine + 30 threonine + 3 tryptophan + 6 tyrosine + 27 valine  (lysosome)
   Genes: CTSA or CTSG or LGMN or CTSZ or CTSH or CTSC or CTSD or NAPSA or CTSL or CTSV or CTSK or CTSS or CTSB or TPP1 or CTSW or CTSF or CTSE or CTSO Closed in the default model.

7. MAR05264
   apoB100 + 4560 ATP + 9120 H2O -> 4560 ADP + 275 alanine + 150 arginine + 247 asparagine + 233 aspartate + 25 cysteine + 298 glutamate + 230 glutamine + 207 glycine + 4584 H+ + 115 histidine + 285 isoleucine + 533 leucine + 357 lysine + 79 methionine + 224 phenylalanine + 4560 Pi + 171 proline + 392 serine + 300 threonine + 37 tryptophan + 151 tyrosine + 252 valine  (cytosol) Closed in the default model.

8. MAR05265
   apoB100 + 4560 ATP + 9120 H2O -> 4560 ADP + 275 alanine + 150 arginine + 247 asparagine + 233 aspartate + 25 cysteine + 298 glutamate + 230 glutamine + 207 glycine + 4584 H+ + 115 histidine + 285 isoleucine + 533 leucine + 357 lysine + 79 methionine + 224 phenylalanine + 4560 Pi + 171 proline + 392 serine + 300 threonine + 37 tryptophan + 151 tyrosine + 252 valine  (lysosome)
   Genes: CTSA or CTSG or LGMN or CTSZ or CTSH or CTSC or CTSD or NAPSA or CTSL or CTSV or CTSK or CTSS or CTSB or TPP1 or CTSW or CTSF or CTSE or CTSO

9. MAR05266
   apo-[ACP] + 123 ATP + 246 H2O -> 123 ADP + 11 alanine + 9 arginine + asparagine + 8 aspartate + 2 cysteine + 5 glutamate + 7 glutamine + 6 glycine + 123 H+ + histidine + 4 isoleucine + 20 leucine + 4 lysine + 5 methionine + 3 phenylalanine + 123 Pi + 9 proline + 8 serine + 6 threonine + 4 tyrosine + 11 valine  (cytosol) Closed in the default model.

10. MAR05267
   86 ATP + 172 H2O + mitoApo-[ACP] -> 86 ADP + 3 alanine + arginine + asparagine + 13 aspartate + cysteine + 9 glutamate + 3 glutamine + 3 glycine + 100 H+ + histidine + 8 isoleucine + 10 leucine + 7 lysine + 5 methionine + 3 phenylalanine + 86 Pi + 5 proline + 3 serine + threonine + 4 tyrosine + 6 valine  (mitochondria) Closed in the default model.

11. MAR05268
   apoC1 + 82 ATP + 164 H2O -> 82 ADP + 5 alanine + 4 arginine + asparagine + 4 aspartate + 8 glutamate + 3 glutamine + 3 glycine + 81 H+ + 4 isoleucine + 12 leucine + 9 lysine + 2 methionine + 4 phenylalanine + 82 Pi + 4 proline + 9 serine + 3 threonine + tryptophan + 7 valine  (cytosol) Closed in the default model.

12. MAR05269
   apoC2 + 100 ATP + 200 H2O -> 100 ADP + 7 alanine + 2 arginine + asparagine + 4 aspartate + 8 glutamate + 8 glutamine + 5 glycine + 104 H+ + isoleucine + 15 leucine + 6 lysine + 3 methionine + 4 phenylalanine + 100 Pi + 5 proline + 9 serine + 10 threonine + tryptophan + 5 tyrosine + 7 valine  (cytosol) Closed in the default model.

13. MAR05270
   apoC3 + 98 ATP + 196 H2O -> 98 ADP + 15 alanine + 4 arginine + 7 aspartate + 5 glutamate + 6 glutamine + 3 glycine + 100 H+ + histidine + 11 leucine + 6 lysine + 3 methionine + 4 phenylalanine + 98 Pi + 3 proline + 12 serine + 5 threonine + 3 tryptophan + 2 tyrosine + 9 valine  (cytosol) Closed in the default model.

14. MAR05271
   2673 ATP + fibrinogen + 5346 H2O -> 2673 ADP + 134 alanine + 134 arginine + 138 asparagine + 176 aspartate + 48 cysteine + 186 glutamate + 110 glutamine + 262 glycine + 2747 H+ + 62 histidine + 104 isoleucine + 166 leucine + 154 lysine + 48 methionine + 98 phenylalanine + 2673 Pi + 114 proline + 278 serine + 182 threonine + 60 tryptophan + 98 tyrosine + 122 valine  (cytosol) Closed in the default model.

15. MAR05272
   2673 ATP + fibrinogen + 5346 H2O -> 2673 ADP + 134 alanine + 134 arginine + 138 asparagine + 176 aspartate + 48 cysteine + 186 glutamate + 110 glutamine + 262 glycine + 2747 H+ + 62 histidine + 104 isoleucine + 166 leucine + 154 lysine + 48 methionine + 98 phenylalanine + 2673 Pi + 114 proline + 278 serine + 182 threonine + 60 tryptophan + 98 tyrosine + 122 valine  (lysosome)
   Genes: CTSA or CTSG or LGMN or CTSZ or CTSH or CTSC or CTSD or NAPSA or CTSL or CTSV or CTSK or CTSS or CTSB or TPP1 or CTSW or CTSF or CTSE or CTSO Closed in the default model.

16. MAR05273
   405 ATP + 810 H2O + haptoglobin -> 405 ADP + 30 alanine + 9 arginine + 21 asparagine + 25 aspartate + 12 cysteine + 25 glutamate + 17 glutamine + 31 glycine + 411 H+ + 13 histidine + 18 isoleucine + 31 leucine + 35 lysine + 5 methionine + 8 phenylalanine + 405 Pi + 21 proline + 18 serine + 22 threonine + 8 tryptophan + 21 tyrosine + 36 valine  (cytosol) Closed in the default model.

17. MAR05274
   405 ATP + 810 H2O + haptoglobin -> 405 ADP + 30 alanine + 9 arginine + 21 asparagine + 25 aspartate + 12 cysteine + 25 glutamate + 17 glutamine + 31 glycine + 411 H+ + 13 histidine + 18 isoleucine + 31 leucine + 35 lysine + 5 methionine + 8 phenylalanine + 405 Pi + 21 proline + 18 serine + 22 threonine + 8 tryptophan + 21 tyrosine + 36 valine  (lysosome)
   Genes: CTSA or CTSG or LGMN or CTSZ or CTSH or CTSC or CTSD or NAPSA or CTSL or CTSV or CTSK or CTSS or CTSB or TPP1 or CTSW or CTSF or CTSE or CTSO Closed in the default model.

18. MAR05275
   809 ATP + 1618 H2O + plasminogen -> 809 ADP + 37 alanine + 42 arginine + 40 asparagine + 36 aspartate + 48 cysteine + 56 glutamate + 31 glutamine + 62 glycine + 810 H+ + 24 histidine + 22 isoleucine + 48 leucine + 49 lysine + 11 methionine + 21 phenylalanine + 809 Pi + 69 proline + 56 serine + 61 threonine + 19 tryptophan + 30 tyrosine + 48 valine  (cytosol) Closed in the default model.

19. MAR05276
   809 ATP + 1618 H2O + plasminogen -> 809 ADP + 37 alanine + 42 arginine + 40 asparagine + 36 aspartate + 48 cysteine + 56 glutamate + 31 glutamine + 62 glycine + 810 H+ + 24 histidine + 22 isoleucine + 48 leucine + 49 lysine + 11 methionine + 21 phenylalanine + 809 Pi + 69 proline + 56 serine + 61 threonine + 19 tryptophan + 30 tyrosine + 48 valine  (lysosome)
   Genes: CTSA or CTSG or LGMN or CTSZ or CTSH or CTSC or CTSD or NAPSA or CTSL or CTSV or CTSK or CTSS or CTSB or TPP1 or CTSW or CTSF or CTSE or CTSO Closed in the default model.

20. MAR05277
   621 ATP + 1242 H2O + prothrombin -> 621 ADP + 42 alanine + 44 arginine + 25 asparagine + 35 aspartate + 26 cysteine + 51 glutamate + 26 glutamine + 49 glycine + 634 H+ + 13 histidine + 22 isoleucine + 51 leucine + 29 lysine + 9 methionine + 21 phenylalanine + 621 Pi + 33 proline + 38 serine + 36 threonine + 14 tryptophan + 21 tyrosine + 37 valine  (cytosol) Closed in the default model.

21. MAR05278
   621 ATP + 1242 H2O + prothrombin -> 621 ADP + 42 alanine + 44 arginine + 25 asparagine + 35 aspartate + 26 cysteine + 51 glutamate + 26 glutamine + 49 glycine + 634 H+ + 13 histidine + 22 isoleucine + 51 leucine + 29 lysine + 9 methionine + 21 phenylalanine + 621 Pi + 33 proline + 38 serine + 36 threonine + 14 tryptophan + 21 tyrosine + 37 valine  (lysosome)
   Genes: CTSA or CTSG or LGMN or CTSZ or CTSH or CTSC or CTSD or NAPSA or CTSL or CTSV or CTSK or CTSS or CTSB or TPP1 or CTSW or CTSF or CTSE or CTSO Closed in the default model.

22. MAR05279
   MAM00186c + 697 ATP + 1394 H2O -> 697 ADP + 61 alanine + 27 arginine + 34 asparagine + 45 aspartate + 40 cysteine + 42 glutamate + 17 glutamine + 52 glycine + 699 H+ + 19 histidine + 15 isoleucine + 65 leucine + 58 lysine + 10 methionine + 28 phenylalanine + 697 Pi + 32 proline + 41 serine + 30 threonine + 8 tryptophan + 26 tyrosine + 48 valine  (cytosol) Closed in the default model.

23. MAR05280
   MAM00186l + 697 ATP + 1394 H2O -> 697 ADP + 61 alanine + 27 arginine + 34 asparagine + 45 aspartate + 40 cysteine + 42 glutamate + 17 glutamine + 52 glycine + 699 H+ + 19 histidine + 15 isoleucine + 65 leucine + 58 lysine + 10 methionine + 28 phenylalanine + 697 Pi + 32 proline + 41 serine + 30 threonine + 8 tryptophan + 26 tyrosine + 48 valine  (lysosome)
   Genes: CTSA or CTSG or LGMN or CTSZ or CTSH or CTSC or CTSD or NAPSA or CTSL or CTSV or CTSK or CTSS or CTSB or TPP1 or CTSW or CTSF or CTSE or CTSO Closed in the default model.

24. MAR05281
   apoE + 316 ATP + 632 H2O -> 316 ADP + 39 alanine + 34 arginine + asparagine + 11 aspartate + 2 cysteine + 40 glutamate + 32 glutamine + 18 glycine + 320 H+ + 2 histidine + 2 isoleucine + 41 leucine + 13 lysine + 8 methionine + 4 phenylalanine + 316 Pi + 8 proline + 14 serine + 12 threonine + 8 tryptophan + 4 tyrosine + 24 valine  (cytosol) Closed in the default model.

25. MAR05282
   apoE + 316 ATP + 632 H2O -> 316 ADP + 39 alanine + 34 arginine + asparagine + 11 aspartate + 2 cysteine + 40 glutamate + 32 glutamine + 18 glycine + 320 H+ + 2 histidine + 2 isoleucine + 41 leucine + 13 lysine + 8 methionine + 4 phenylalanine + 316 Pi + 8 proline + 14 serine + 12 threonine + 8 tryptophan + 4 tyrosine + 24 valine  (lysosome)
   Genes: CTSA or CTSG or LGMN or CTSZ or CTSH or CTSC or CTSD or NAPSA or CTSL or CTSV or CTSK or CTSS or CTSB or TPP1 or CTSW or CTSF or CTSE or CTSO

26. MAR05283
   apoA1 + 266 ATP + 532 H2O -> 266 ADP + 23 alanine + 17 arginine + 5 asparagine + 16 aspartate + 30 glutamate + 19 glutamine + 11 glycine + 273 H+ + 6 histidine + 41 leucine + 22 lysine + 4 methionine + 8 phenylalanine + 266 Pi + 10 proline + 16 serine + 12 threonine + 5 tryptophan + 7 tyrosine + 15 valine  (cytosol) Closed in the default model.

27. MAR05284
   apoA1 + 266 ATP + 532 H2O -> 266 ADP + 23 alanine + 17 arginine + 5 asparagine + 16 aspartate + 30 glutamate + 19 glutamine + 11 glycine + 273 H+ + 6 histidine + 41 leucine + 22 lysine + 4 methionine + 8 phenylalanine + 266 Pi + 10 proline + 16 serine + 12 threonine + 5 tryptophan + 7 tyrosine + 15 valine  (lysosome)
   Genes: CTSA or CTSG or LGMN or CTSZ or CTSH or CTSC or CTSD or NAPSA or CTSL or CTSV or CTSK or CTSS or CTSB or TPP1 or CTSW or CTSF or CTSE or CTSO Closed in the default model.

28. MAR05285
   284 ATP + 568 H2O + STAR -> 284 ADP + 21 alanine + 20 arginine + 11 asparagine + 10 aspartate + 5 cysteine + 22 glutamate + 17 glutamine + 21 glycine + 277 H+ + 6 histidine + 10 isoleucine + 31 leucine + 19 lysine + 12 methionine + 6 phenylalanine + 284 Pi + 12 proline + 20 serine + 12 threonine + 5 tryptophan + 4 tyrosine + 21 valine  (lysosome)
   Genes: CTSA or CTSG or LGMN or CTSZ or CTSH or CTSC or CTSD or NAPSA or CTSL or CTSV or CTSK or CTSS or CTSB or TPP1 or CTSW or CTSF or CTSE or CTSO Closed in the default model.

29. MAR05286
   192 ATP + GM2A + 384 H2O -> 192 ADP + 10 alanine + 4 arginine + 3 asparagine + 9 aspartate + 8 cysteine + 11 glutamate + 4 glutamine + 13 glycine + 197 H+ + 3 histidine + 12 isoleucine + 28 leucine + 11 lysine + 4 methionine + 5 phenylalanine + 192 Pi + 19 proline + 20 serine + 10 threonine + 3 tryptophan + 4 tyrosine + 12 valine  (lysosome)
   Genes: CTSA or CTSG or LGMN or CTSZ or CTSH or CTSC or CTSD or NAPSA or CTSL or CTSV or CTSK or CTSS or CTSB or TPP1 or CTSW or CTSF or CTSE or CTSO Closed in the default model.

30. MAR05287
   apocytochrome-C + 324 ATP + 648 H2O -> 324 ADP + 38 alanine + 23 arginine + 5 asparagine + 14 aspartate + 6 cysteine + 15 glutamate + 7 glutamine + 28 glycine + 316 H+ + 10 histidine + 6 isoleucine + 37 leucine + 14 lysine + 14 methionine + 10 phenylalanine + 324 Pi + 26 proline + 25 serine + 10 threonine + 3 tryptophan + 14 tyrosine + 20 valine  (lysosome)
   Genes: CTSA or CTSG or LGMN or CTSZ or CTSH or CTSC or CTSD or NAPSA or CTSL or CTSV or CTSK or CTSS or CTSB or TPP1 or CTSW or CTSF or CTSE or CTSO Closed in the default model.

31. MAR05288, EC 4.2.1.134
   349 ATP + glycogenin + 698 H2O -> 349 ADP + 22 alanine + 12 arginine + 12 asparagine + 26 aspartate + 6 cysteine + 15 glutamate + 14 glutamine + 18 glycine + 360 H+ + 9 histidine + 12 isoleucine + 39 leucine + 18 lysine + 8 methionine + 20 phenylalanine + 349 Pi + 15 proline + 31 serine + 25 threonine + 7 tryptophan + 13 tyrosine + 28 valine  (cytosol)
   Genes: HACD1 or HACD2
   Evidence: PMID 10395894, 10721716, 15489334, 8602861, 8661012 Closed in the default model.

32. MAR05290
   apoB48 + 4562 ATP + 9124 H2O -> 4562 ADP + 276 alanine + 150 arginine + 245 asparagine + 234 aspartate + 24 cysteine + 297 glutamate + 231 glutamine + 207 glycine + 4587 H+ + 114 histidine + 287 isoleucine + 536 leucine + 356 lysine + 79 methionine + 224 phenylalanine + 4562 Pi + 171 proline + 393 serine + 299 threonine + 37 tryptophan + 153 tyrosine + 250 valine  (lysosome)
   Genes: CTSA or CTSG or LGMN or CTSZ or CTSH or CTSC or CTSD or NAPSA or CTSL or CTSV or CTSK or CTSS or CTSB or TPP1 or CTSW or CTSF or CTSE or CTSO

33. MAR05291
   474 ATP + 948 H2O + LPL -> 474 ADP + 34 alanine + 22 arginine + 20 asparagine + 22 aspartate + 10 cysteine + 31 glutamate + 13 glutamine + 32 glycine + 470 H+ + 16 histidine + 25 isoleucine + 38 leucine + 35 lysine + 7 methionine + 21 phenylalanine + 474 Pi + 20 proline + 43 serine + 25 threonine + 9 tryptophan + 17 tyrosine + 35 valine  (lysosome) Closed in the default model.

34. MAR09817
   104 ATP + 208 H2O + thioredoxin -> 104 ADP + 8 alanine + 3 asparagine + 7 aspartate + 5 cysteine + 10 glutamate + 5 glutamine + 5 glycine + 109 H+ + histidine + 4 isoleucine + 6 leucine + 12 lysine + 3 methionine + 9 phenylalanine + 104 Pi + 3 proline + 7 serine + 4 threonine + tryptophan + tyrosine + 11 valine  (cytosol) Closed in the default model.

35. MAR09818
   165 ATP + 330 H2O + mitothioredoxin -> 165 ADP + 11 alanine + 9 arginine + 4 asparagine + 12 aspartate + 3 cysteine + 6 glutamate + 10 glutamine + 10 glycine + 163 H+ + 3 histidine + 9 isoleucine + 15 leucine + 11 lysine + 4 methionine + 6 phenylalanine + 165 Pi + 12 proline + 8 serine + 12 threonine + 2 tryptophan + 2 tyrosine + 17 valine  (cytosol) Closed in the default model.